# Protein kinase C gamma type (gene PRKCG, UniProt P05129, HMDBP01479, locus 19q13.4); also called PKC-gamma (part 1 of 2)

Organism: Homo sapiens
EC: 2.7.11.13
General function: Involved in protein serine/threonine kinase activity
Specific function: PKC is activated by diacylglycerol which in turn phosphorylates a range of cellular proteins. PKC also serves as the receptor for phorbol esters, a class of tumor promoters
Domains: C2 (PF00168), C1_1 (PF00130), Pkinase (PF00069), Pkinase_C (PF00433)

## Associated metabolites
DG(14:0/14:0/0:0); DG(14:0/14:1(9Z)/0:0); DG(14:0/15:0/0:0); DG(14:0/16:0/0:0); DG(14:0/16:1(9Z)/0:0); DG(14:0/18:0/0:0); DG(14:0/18:1(11Z)/0:0); DG(14:0/18:1(9Z)/0:0); DG(14:0/18:2(9Z,12Z)/0:0); DG(14:0/18:3(6Z,9Z,12Z)/0:0); DG(14:0/18:3(9Z,12Z,15Z)/0:0); DG(14:0/18:4(6Z,9Z,12Z,15Z)/0:0); DG(14:0/20:0/0:0); DG(14:0/20:1(11Z)/0:0); DG(14:0/20:2(11Z,14Z)/0:0); DG(14:0/20:3(5Z,8Z,11Z)/0:0); DG(14:0/20:3(8Z,11Z,14Z)/0:0); DG(14:0/20:4(5Z,8Z,11Z,14Z)/0:0); DG(14:0/20:4(8Z,11Z,14Z,17Z)/0:0); DG(14:0/20:5(5Z,8Z,11Z,14Z,17Z)/0:0); DG(14:0/22:0/0:0); DG(14:0/22:1(13Z)/0:0); DG(14:0/22:2(13Z,16Z)/0:0); DG(14:0/22:4(7Z,10Z,13Z,16Z)/0:0); DG(14:0/22:5(4Z,7Z,10Z,13Z,16Z)/0:0); DG(14:0/22:5(7Z,10Z,13Z,16Z,19Z)/0:0); DG(14:0/22:6(4Z,7Z,10Z,13Z,16Z,19Z)/0:0); DG(14:0/24:0/0:0); DG(14:0/24:1(15Z)/0:0); DG(14:1(9Z)/14:0/0:0); DG(14:1(9Z)/14:1(9Z)/0:0); DG(14:1(9Z)/15:0/0:0); DG(14:1(9Z)/16:0/0:0); DG(14:1(9Z)/16:1(9Z)/0:0); DG(14:1(9Z)/18:0/0:0); DG(14:1(9Z)/18:1(11Z)/0:0); DG(14:1(9Z)/18:1(9Z)/0:0); DG(14:1(9Z)/18:2(9Z,12Z)/0:0); DG(14:1(9Z)/18:3(6Z,9Z,12Z)/0:0); DG(14:1(9Z)/18:3(9Z,12Z,15Z)/0:0); DG(14:1(9Z)/18:4(6Z,9Z,12Z,15Z)/0:0); DG(14:1(9Z)/20:0/0:0); DG(14:1(9Z)/20:1(11Z)/0:0); DG(14:1(9Z)/20:2(11Z,14Z)/0:0); DG(14:1(9Z)/20:3(5Z,8Z,11Z)/0:0); DG(14:1(9Z)/20:3(8Z,11Z,14Z)/0:0); DG(14:1(9Z)/20:4(5Z,8Z,11Z,14Z)/0:0); DG(14:1(9Z)/20:4(8Z,11Z,14Z,17Z)/0:0); DG(14:1(9Z)/20:5(5Z,8Z,11Z,14Z,17Z)/0:0); DG(14:1(9Z)/22:0/0:0); DG(14:1(9Z)/22:1(13Z)/0:0); DG(14:1(9Z)/22:2(13Z,16Z)/0:0); DG(14:1(9Z)/22:4(7Z,10Z,13Z,16Z)/0:0); DG(14:1(9Z)/22:5(4Z,7Z,10Z,13Z,16Z)/0:0); DG(14:1(9Z)/22:5(7Z,10Z,13Z,16Z,19Z)/0:0); DG(14:1(9Z)/22:6(4Z,7Z,10Z,13Z,16Z,19Z)/0:0); DG(14:1(9Z)/24:0/0:0); DG(14:1(9Z)/24:1(15Z)/0:0); DG(15:0/14:0/0:0); DG(15:0/14:1(9Z)/0:0); DG(15:0/15:0/0:0); DG(15:0/16:0/0:0); DG(15:0/16:1(9Z)/0:0); DG(15:0/18:0/0:0); DG(15:0/18:1(11Z)/0:0); DG(15:0/18:1(9Z)/0:0); DG(15:0/18:2(9Z,12Z)/0:0); DG(15:0/18:3(6Z,9Z,12Z)/0:0); DG(15:0/18:3(9Z,12Z,15Z)/0:0); DG(15:0/18:4(6Z,9Z,12Z,15Z)/0:0); DG(15:0/20:0/0:0); DG(15:0/20:1(11Z)/0:0); DG(15:0/20:2(11Z,14Z)/0:0); DG(15:0/20:3(5Z,8Z,11Z)/0:0); DG(15:0/20:3(8Z,11Z,14Z)/0:0); DG(15:0/20:4(5Z,8Z,11Z,14Z)/0:0); DG(15:0/20:4(8Z,11Z,14Z,17Z)/0:0); DG(15:0/20:5(5Z,8Z,11Z,14Z,17Z)/0:0); DG(15:0/22:0/0:0); DG(15:0/22:1(13Z)/0:0); DG(15:0/22:2(13Z,16Z)/0:0); DG(15:0/22:4(7Z,10Z,13Z,16Z)/0:0); DG(15:0/22:5(4Z,7Z,10Z,13Z,16Z)/0:0); DG(15:0/22:5(7Z,10Z,13Z,16Z,19Z)/0:0); DG(15:0/22:6(4Z,7Z,10Z,13Z,16Z,19Z)/0:0); DG(15:0/24:0/0:0); DG(15:0/24:1(15Z)/0:0); DG(16:0/14:0/0:0); DG(16:0/14:1(9Z)/0:0); DG(16:0/15:0/0:0); DG(16:0/16:0/0:0); DG(16:0/16:1(9Z)/0:0); DG(16:0/18:0/0:0); DG(16:0/18:1(11Z)/0:0); DG(16:0/18:1(9Z)/0:0); DG(16:0/18:2(9Z,12Z)/0:0); DG(16:0/18:3(6Z,9Z,12Z)/0:0); DG(16:0/18:3(9Z,12Z,15Z)/0:0); DG(16:0/18:4(6Z,9Z,12Z,15Z)/0:0); DG(16:0/20:0/0:0); DG(16:0/20:1(11Z)/0:0); DG(16:0/20:2(11Z,14Z)/0:0); DG(16:0/20:3(5Z,8Z,11Z)/0:0); DG(16:0/20:3(8Z,11Z,14Z)/0:0); DG(16:0/20:4(5Z,8Z,11Z,14Z)/0:0); DG(16:0/20:4(8Z,11Z,14Z,17Z)/0:0); DG(16:0/20:5(5Z,8Z,11Z,14Z,17Z)/0:0); DG(16:0/22:0/0:0); DG(16:0/22:1(13Z)/0:0); DG(16:0/22:2(13Z,16Z)/0:0); DG(16:0/22:4(7Z,10Z,13Z,16Z)/0:0); DG(16:0/22:5(4Z,7Z,10Z,13Z,16Z)/0:0); DG(16:0/22:5(7Z,10Z,13Z,16Z,19Z)/0:0); DG(16:0/22:6(4Z,7Z,10Z,13Z,16Z,19Z)/0:0); DG(16:0/24:0/0:0); DG(16:0/24:1(15Z)/0:0); DG(16:1(9Z)/14:0/0:0); DG(16:1(9Z)/14:1(9Z)/0:0); DG(16:1(9Z)/15:0/0:0); DG(16:1(9Z)/16:0/0:0); DG(16:1(9Z)/16:1(9Z)/0:0); DG(16:1(9Z)/18:0/0:0); DG(16:1(9Z)/18:1(11Z)/0:0); DG(16:1(9Z)/18:1(9Z)/0:0); DG(16:1(9Z)/18:2(9Z,12Z)/0:0); DG(16:1(9Z)/18:3(6Z,9Z,12Z)/0:0); DG(16:1(9Z)/18:3(9Z,12Z,15Z)/0:0); DG(16:1(9Z)/18:4(6Z,9Z,12Z,15Z)/0:0); DG(16:1(9Z)/20:0/0:0); DG(16:1(9Z)/20:1(11Z)/0:0); DG(16:1(9Z)/20:2(11Z,14Z)/0:0); DG(16:1(9Z)/20:3(5Z,8Z,11Z)/0:0); DG(16:1(9Z)/20:3(8Z,11Z,14Z)/0:0); DG(16:1(9Z)/20:4(5Z,8Z,11Z,14Z)/0:0); DG(16:1(9Z)/20:4(8Z,11Z,14Z,17Z)/0:0); DG(16:1(9Z)/20:5(5Z,8Z,11Z,14Z,17Z)/0:0); DG(16:1(9Z)/22:0/0:0); DG(16:1(9Z)/22:1(13Z)/0:0); DG(16:1(9Z)/22:2(13Z,16Z)/0:0); DG(16:1(9Z)/22:4(7Z,10Z,13Z,16Z)/0:0); DG(16:1(9Z)/22:5(4Z,7Z,10Z,13Z,16Z)/0:0); DG(16:1(9Z)/22:5(7Z,10Z,13Z,16Z,19Z)/0:0); DG(16:1(9Z)/22:6(4Z,7Z,10Z,13Z,16Z,19Z)/0:0); DG(16:1(9Z)/24:0/0:0); DG(16:1(9Z)/24:1(15Z)/0:0); DG(18:0/14:0/0:0); DG(18:0/14:1(9Z)/0:0); DG(18:0/15:0/0:0); DG(18:0/16:0/0:0); DG(18:0/16:1(9Z)/0:0); DG(18:0/18:0/0:0); DG(18:0/18:1(11Z)/0:0); DG(18:0/18:1(9Z)/0:0); DG(18:0/18:2(9Z,12Z)/0:0); DG(18:0/18:3(6Z,9Z,12Z)/0:0); DG(18:0/18:3(9Z,12Z,15Z)/0:0); DG(18:0/18:4(6Z,9Z,12Z,15Z)/0:0); DG(18:0/20:0/0:0); DG(18:0/20:1(11Z)/0:0); DG(18:0/20:2(11Z,14Z)/0:0); DG(18:0/20:3(5Z,8Z,11Z)/0:0); DG(18:0/20:3(8Z,11Z,14Z)/0:0); DG(18:0/20:4(5Z,8Z,11Z,14Z)/0:0); DG(18:0/20:4(8Z,11Z,14Z,17Z)/0:0); DG(18:0/20:5(5Z,8Z,11Z,14Z,17Z)/0:0); DG(18:0/22:0/0:0); DG(18:0/22:1(13Z)/0:0); DG(18:0/22:2(13Z,16Z)/0:0); DG(18:0/22:4(7Z,10Z,13Z,16Z)/0:0); DG(18:0/22:5(4Z,7Z,10Z,13Z,16Z)/0:0); DG(18:0/22:5(7Z,10Z,13Z,16Z,19Z)/0:0); DG(18:0/22:6(4Z,7Z,10Z,13Z,16Z,19Z)/0:0); DG(18:0/24:0/0:0); DG(18:0/24:1(15Z)/0:0); DG(18:1(11Z)/14:0/0:0); DG(18:1(11Z)/14:1(9Z)/0:0); DG(18:1(11Z)/15:0/0:0); DG(18:1(11Z)/16:0/0:0); DG(18:1(11Z)/16:1(9Z)/0:0); DG(18:1(11Z)/18:0/0:0); DG(18:1(11Z)/18:1(11Z)/0:0); DG(18:1(11Z)/18:1(9Z)/0:0); DG(18:1(11Z)/18:2(9Z,12Z)/0:0); DG(18:1(11Z)/18:3(6Z,9Z,12Z)/0:0); DG(18:1(11Z)/18:3(9Z,12Z,15Z)/0:0); DG(18:1(11Z)/18:4(6Z,9Z,12Z,15Z)/0:0); DG(18:1(11Z)/20:0/0:0); DG(18:1(11Z)/20:1(11Z)/0:0); DG(18:1(11Z)/20:2(11Z,14Z)/0:0); DG(18:1(11Z)/20:3(5Z,8Z,11Z)/0:0); DG(18:1(11Z)/20:3(8Z,11Z,14Z)/0:0); DG(18:1(11Z)/20:4(5Z,8Z,11Z,14Z)/0:0); DG(18:1(11Z)/20:4(8Z,11Z,14Z,17Z)/0:0); DG(18:1(11Z)/20:5(5Z,8Z,11Z,14Z,17Z)/0:0); DG(18:1(11Z)/22:0/0:0); DG(18:1(11Z)/22:1(13Z)/0:0); DG(18:1(11Z)/22:2(13Z,16Z)/0:0); DG(18:1(11Z)/22:4(7Z,10Z,13Z,16Z)/0:0); DG(18:1(11Z)/22:5(4Z,7Z,10Z,13Z,16Z)/0:0); DG(18:1(11Z)/22:5(7Z,10Z,13Z,16Z,19Z)/0:0); DG(18:1(11Z)/22:6(4Z,7Z,10Z,13Z,16Z,19Z)/0:0); DG(18:1(11Z)/24:0/0:0); DG(18:1(11Z)/24:1(15Z)/0:0); DG(18:1(9Z)/14:0/0:0); DG(18:1(9Z)/14:1(9Z)/0:0); DG(18:1(9Z)/15:0/0:0); DG(18:1(9Z)/16:0/0:0); DG(18:1(9Z)/16:1(9Z)/0:0); DG(18:1(9Z)/18:0/0:0); DG(18:1(9Z)/18:1(11Z)/0:0); DG(18:1(9Z)/18:1(9Z)/0:0); DG(18:1(9Z)/18:2(9Z,12Z)/0:0); DG(18:1(9Z)/18:3(6Z,9Z,12Z)/0:0); DG(18:1(9Z)/18:3(9Z,12Z,15Z)/0:0); DG(18:1(9Z)/18:4(6Z,9Z,12Z,15Z)/0:0); DG(18:1(9Z)/20:0/0:0); DG(18:1(9Z)/20:1(11Z)/0:0); DG(18:1(9Z)/20:2(11Z,14Z)/0:0); DG(18:1(9Z)/20:3(5Z,8Z,11Z)/0:0); DG(18:1(9Z)/20:3(8Z,11Z,14Z)/0:0); DG(18:1(9Z)/20:4(5Z,8Z,11Z,14Z)/0:0); DG(18:1(9Z)/20:4(8Z,11Z,14Z,17Z)/0:0); DG(18:1(9Z)/20:5(5Z,8Z,11Z,14Z,17Z)/0:0); DG(18:1(9Z)/22:0/0:0); DG(18:1(9Z)/22:1(13Z)/0:0); DG(18:1(9Z)/22:2(13Z,16Z)/0:0); DG(18:1(9Z)/22:4(7Z,10Z,13Z,16Z)/0:0); DG(18:1(9Z)/22:5(4Z,7Z,10Z,13Z,16Z)/0:0); DG(18:1(9Z)/22:5(7Z,10Z,13Z,16Z,19Z)/0:0); DG(18:1(9Z)/22:6(4Z,7Z,10Z,13Z,16Z,19Z)/0:0); DG(18:1(9Z)/24:0/0:0); DG(18:1(9Z)/24:1(15Z)/0:0); DG(18:2(9Z,12Z)/14:0/0:0); DG(18:2(9Z,12Z)/14:1(9Z)/0:0); DG(18:2(9Z,12Z)/15:0/0:0); DG(18:2(9Z,12Z)/16:0/0:0); DG(18:2(9Z,12Z)/16:1(9Z)/0:0); DG(18:2(9Z,12Z)/18:0/0:0); DG(18:2(9Z,12Z)/18:1(11Z)/0:0); DG(18:2(9Z,12Z)/18:1(9Z)/0:0); DG(18:2(9Z,12Z)/18:2(9Z,12Z)/0:0); DG(18:2(9Z,12Z)/18:3(6Z,9Z,12Z)/0:0); DG(18:2(9Z,12Z)/18:3(9Z,12Z,15Z)/0:0); DG(18:2(9Z,12Z)/18:4(6Z,9Z,12Z,15Z)/0:0); DG(18:2(9Z,12Z)/20:0/0:0); DG(18:2(9Z,12Z)/20:1(11Z)/0:0); DG(18:2(9Z,12Z)/20:2(11Z,14Z)/0:0); DG(18:2(9Z,12Z)/20:3(5Z,8Z,11Z)/0:0); DG(18:2(9Z,12Z)/20:3(8Z,11Z,14Z)/0:0); DG(18:2(9Z,12Z)/20:4(5Z,8Z,11Z,14Z)/0:0); DG(18:2(9Z,12Z)/20:4(8Z,11Z,14Z,17Z)/0:0); DG(18:2(9Z,12Z)/20:5(5Z,8Z,11Z,14Z,17Z)/0:0); DG(18:2(9Z,12Z)/22:0/0:0); DG(18:2(9Z,12Z)/22:1(13Z)/0:0); DG(18:2(9Z,12Z)/22:2(13Z,16Z)/0:0); DG(18:2(9Z,12Z)/22:4(7Z,10Z,13Z,16Z)/0:0); DG(18:2(9Z,12Z)/22:5(4Z,7Z,10Z,13Z,16Z)/0:0); DG(18:2(9Z,12Z)/22:5(7Z,10Z,13Z,16Z,19Z)/0:0); DG(18:2(9Z,12Z)/22:6(4Z,7Z,10Z,13Z,16Z,19Z)/0:0); DG(18:2(9Z,12Z)/24:0/0:0); DG(18:2(9Z,12Z)/24:1(15Z)/0:0); DG(18:3(6Z,9Z,12Z)/14:0/0:0); DG(18:3(6Z,9Z,12Z)/14:1(9Z)/0:0); DG(18:3(6Z,9Z,12Z)/15:0/0:0); DG(18:3(6Z,9Z,12Z)/16:0/0:0); DG(18:3(6Z,9Z,12Z)/16:1(9Z)/0:0); DG(18:3(6Z,9Z,12Z)/18:0/0:0); DG(18:3(6Z,9Z,12Z)/18:1(11Z)/0:0); DG(18:3(6Z,9Z,12Z)/18:1(9Z)/0:0); DG(18:3(6Z,9Z,12Z)/18:2(9Z,12Z)/0:0); DG(18:3(6Z,9Z,12Z)/18:3(6Z,9Z,12Z)/0:0); DG(18:3(6Z,9Z,12Z)/18:3(9Z,12Z,15Z)/0:0); DG(18:3(6Z,9Z,12Z)/18:4(6Z,9Z,12Z,15Z)/0:0); DG(18:3(6Z,9Z,12Z)/20:0/0:0); DG(18:3(6Z,9Z,12Z)/20:1(11Z)/0:0); DG(18:3(6Z,9Z,12Z)/20:2(11Z,14Z)/0:0); DG(18:3(6Z,9Z,12Z)/20:3(5Z,8Z,11Z)/0:0); DG(18:3(6Z,9Z,12Z)/20:3(8Z,11Z,14Z)/0:0); DG(18:3(6Z,9Z,12Z)/20:4(5Z,8Z,11Z,14Z)/0:0); DG(18:3(6Z,9Z,12Z)/20:4(8Z,11Z,14Z,17Z)/0:0); DG(18:3(6Z,9Z,12Z)/20:5(5Z,8Z,11Z,14Z,17Z)/0:0); DG(18:3(6Z,9Z,12Z)/22:0/0:0); DG(18:3(6Z,9Z,12Z)/22:1(13Z)/0:0); DG(18:3(6Z,9Z,12Z)/22:2(13Z,16Z)/0:0); DG(18:3(6Z,9Z,12Z)/22:4(7Z,10Z,13Z,16Z)/0:0); DG(18:3(6Z,9Z,12Z)/22:5(4Z,7Z,10Z,13Z,16Z)/0:0); DG(18:3(6Z,9Z,12Z)/22:5(7Z,10Z,13Z,16Z,19Z)/0:0); DG(18:3(6Z,9Z,12Z)/22:6(4Z,7Z,10Z,13Z,16Z,19Z)/0:0); DG(18:3(6Z,9Z,12Z)/24:0/0:0); DG(18:3(6Z,9Z,12Z)/24:1(15Z)/0:0); DG(18:3(9Z,12Z,15Z)/14:0/0:0); DG(18:3(9Z,12Z,15Z)/14:1(9Z)/0:0); DG(18:3(9Z,12Z,15Z)/15:0/0:0); DG(18:3(9Z,12Z,15Z)/16:0/0:0); DG(18:3(9Z,12Z,15Z)/16:1(9Z)/0:0); DG(18:3(9Z,12Z,15Z)/18:0/0:0); DG(18:3(9Z,12Z,15Z)/18:1(11Z)/0:0); DG(18:3(9Z,12Z,15Z)/18:1(9Z)/0:0); DG(18:3(9Z,12Z,15Z)/18:2(9Z,12Z)/0:0); DG(18:3(9Z,12Z,15Z)/18:3(6Z,9Z,12Z)/0:0); DG(18:3(9Z,12Z,15Z)/18:3(9Z,12Z,15Z)/0:0); DG(18:3(9Z,12Z,15Z)/18:4(6Z,9Z,12Z,15Z)/0:0); DG(18:3(9Z,12Z,15Z)/20:0/0:0); DG(18:3(9Z,12Z,15Z)/20:1(11Z)/0:0); DG(18:3(9Z,12Z,15Z)/20:2(11Z,14Z)/0:0); DG(18:3(9Z,12Z,15Z)/20:3(5Z,8Z,11Z)/0:0); DG(18:3(9Z,12Z,15Z)/20:3(8Z,11Z,14Z)/0:0); DG(18:3(9Z,12Z,15Z)/20:4(5Z,8Z,11Z,14Z)/0:0); DG(18:3(9Z,12Z,15Z)/20:4(8Z,11Z,14Z,17Z)/0:0); DG(18:3(9Z,12Z,15Z)/20:5(5Z,8Z,11Z,14Z,17Z)/0:0); DG(18:3(9Z,12Z,15Z)/22:0/0:0); DG(18:3(9Z,12Z,15Z)/22:1(13Z)/0:0); DG(18:3(9Z,12Z,15Z)/22:2(13Z,16Z)/0:0); DG(18:3(9Z,12Z,15Z)/22:4(7Z,10Z,13Z,16Z)/0:0); DG(18:3(9Z,12Z,15Z)/22:5(4Z,7Z,10Z,13Z,16Z)/0:0); DG(18:3(9Z,12Z,15Z)/22:5(7Z,10Z,13Z,16Z,19Z)/0:0); DG(18:3(9Z,12Z,15Z)/22:6(4Z,7Z,10Z,13Z,16Z,19Z)/0:0); DG(18:3(9Z,12Z,15Z)/24:0/0:0); DG(18:3(9Z,12Z,15Z)/24:1(15Z)/0:0); DG(18:4(6Z,9Z,12Z,15Z)/14:0/0:0); DG(18:4(6Z,9Z,12Z,15Z)/14:1(9Z)/0:0); DG(18:4(6Z,9Z,12Z,15Z)/15:0/0:0); DG(18:4(6Z,9Z,12Z,15Z)/16:0/0:0); DG(18:4(6Z,9Z,12Z,15Z)/16:1(9Z)/0:0); DG(18:4(6Z,9Z,12Z,15Z)/18:0/0:0); DG(18:4(6Z,9Z,12Z,15Z)/18:1(11Z)/0:0); DG(18:4(6Z,9Z,12Z,15Z)/18:1(9Z)/0:0); DG(18:4(6Z,9Z,12Z,15Z)/18:2(9Z,12Z)/0:0); DG(18:4(6Z,9Z,12Z,15Z)/18:3(6Z,9Z,12Z)/0:0); DG(18:4(6Z,9Z,12Z,15Z)/18:3(9Z,12Z,15Z)/0:0); DG(18:4(6Z,9Z,12Z,15Z)/18:4(6Z,9Z,12Z,15Z)/0:0); DG(18:4(6Z,9Z,12Z,15Z)/20:0/0:0); DG(18:4(6Z,9Z,12Z,15Z)/20:1(11Z)/0:0); DG(18:4(6Z,9Z,12Z,15Z)/20:2(11Z,14Z)/0:0); DG(18:4(6Z,9Z,12Z,15Z)/20:3(5Z,8Z,11Z)/0:0); DG(18:4(6Z,9Z,12Z,15Z)/20:3(8Z,11Z,14Z)/0:0); DG(18:4(6Z,9Z,12Z,15Z)/20:4(5Z,8Z,11Z,14Z)/0:0); DG(18:4(6Z,9Z,12Z,15Z)/20:4(8Z,11Z,14Z,17Z)/0:0); DG(18:4(6Z,9Z,12Z,15Z)/20:5(5Z,8Z,11Z,14Z,17Z)/0:0); DG(18:4(6Z,9Z,12Z,15Z)/22:0/0:0); DG(18:4(6Z,9Z,12Z,15Z)/22:1(13Z)/0:0); DG(18:4(6Z,9Z,12Z,15Z)/22:2(13Z,16Z)/0:0); DG(18:4(6Z,9Z,12Z,15Z)/22:4(7Z,10Z,13Z,16Z)/0:0); DG(18:4(6Z,9Z,12Z,15Z)/22:5(4Z,7Z,10Z,13Z,16Z)/0:0); DG(18:4(6Z,9Z,12Z,15Z)/22:5(7Z,10Z,13Z,16Z,19Z)/0:0); DG(18:4(6Z,9Z,12Z,15Z)/22:6(4Z,7Z,10Z,13Z,16Z,19Z)/0:0); DG(18:4(6Z,9Z,12Z,15Z)/24:0/0:0); DG(18:4(6Z,9Z,12Z,15Z)/24:1(15Z)/0:0); DG(20:0/14:0/0:0); DG(20:0/14:1(9Z)/0:0); DG(20:0/15:0/0:0); DG(20:0/16:0/0:0); DG(20:0/16:1(9Z)/0:0); DG(20:0/18:0/0:0); DG(20:0/18:1(11Z)/0:0); DG(20:0/18:1(9Z)/0:0); DG(20:0/18:2(9Z,12Z)/0:0); DG(20:0/18:3(6Z,9Z,12Z)/0:0); DG(20:0/18:3(9Z,12Z,15Z)/0:0); DG(20:0/18:4(6Z,9Z,12Z,15Z)/0:0); DG(20:0/20:0/0:0); DG(20:0/20:1(11Z)/0:0); DG(20:0/20:2(11Z,14Z)/0:0); DG(20:0/20:3(5Z,8Z,11Z)/0:0); DG(20:0/20:3(8Z,11Z,14Z)/0:0); DG(20:0/20:4(5Z,8Z,11Z,14Z)/0:0); DG(20:0/20:4(8Z,11Z,14Z,17Z)/0:0); DG(20:0/20:5(5Z,8Z,11Z,14Z,17Z)/0:0); DG(20:0/22:0/0:0); DG(20:0/22:1(13Z)/0:0); DG(20:0/22:2(13Z,16Z)/0:0); DG(20:0/22:4(7Z,10Z,13Z,16Z)/0:0); DG(20:0/22:5(4Z,7Z,10Z,13Z,16Z)/0:0); DG(20:0/22:5(7Z,10Z,13Z,16Z,19Z)/0:0); DG(20:0/22:6(4Z,7Z,10Z,13Z,16Z,19Z)/0:0); DG(20:0/24:0/0:0); DG(20:0/24:1(15Z)/0:0); DG(20:1(11Z)/14:0/0:0); DG(20:1(11Z)/14:1(9Z)/0:0); DG(20:1(11Z)/15:0/0:0); DG(20:1(11Z)/16:0/0:0); DG(20:1(11Z)/16:1(9Z)/0:0); DG(20:1(11Z)/18:0/0:0); DG(20:1(11Z)/18:1(11Z)/0:0); DG(20:1(11Z)/18:1(9Z)/0:0); DG(20:1(11Z)/18:2(9Z,12Z)/0:0); DG(20:1(11Z)/18:3(6Z,9Z,12Z)/0:0); DG(20:1(11Z)/18:3(9Z,12Z,15Z)/0:0); DG(20:1(11Z)/18:4(6Z,9Z,12Z,15Z)/0:0); DG(20:1(11Z)/20:0/0:0); DG(20:1(11Z)/20:1(11Z)/0:0); DG(20:1(11Z)/20:2(11Z,14Z)/0:0); DG(20:1(11Z)/20:3(5Z,8Z,11Z)/0:0); DG(20:1(11Z)/20:3(8Z,11Z,14Z)/0:0); DG(20:1(11Z)/20:4(5Z,8Z,11Z,14Z)/0:0); DG(20:1(11Z)/20:4(8Z,11Z,14Z,17Z)/0:0); DG(20:1(11Z)/20:5(5Z,8Z,11Z,14Z,17Z)/0:0); DG(20:1(11Z)/22:0/0:0); DG(20:1(11Z)/22:1(13Z)/0:0); DG(20:1(11Z)/22:2(13Z,16Z)/0:0); DG(20:1(11Z)/22:4(7Z,10Z,13Z,16Z)/0:0); DG(20:1(11Z)/22:5(4Z,7Z,10Z,13Z,16Z)/0:0); DG(20:1(11Z)/22:5(7Z,10Z,13Z,16Z,19Z)/0:0); DG(20:1(11Z)/22:6(4Z,7Z,10Z,13Z,16Z,19Z)/0:0); DG(20:1(11Z)/24:0/0:0); DG(20:1(11Z)/24:1(15Z)/0:0); DG(20:2(11Z,14Z)/14:0/0:0); DG(20:2(11Z,14Z)/14:1(9Z)/0:0); DG(20:2(11Z,14Z)/15:0/0:0); DG(20:2(11Z,14Z)/16:0/0:0); DG(20:2(11Z,14Z)/16:1(9Z)/0:0); DG(20:2(11Z,14Z)/18:0/0:0); DG(20:2(11Z,14Z)/18:1(11Z)/0:0); DG(20:2(11Z,14Z)/18:1(9Z)/0:0); DG(20:2(11Z,14Z)/18:2(9Z,12Z)/0:0); DG(20:2(11Z,14Z)/18:3(6Z,9Z,12Z)/0:0); DG(20:2(11Z,14Z)/18:3(9Z,12Z,15Z)/0:0); DG(20:2(11Z,14Z)/18:4(6Z,9Z,12Z,15Z)/0:0); DG(20:2(11Z,14Z)/20:0/0:0); DG(20:2(11Z,14Z)/20:1(11Z)/0:0); DG(20:2(11Z,14Z)/20:2(11Z,14Z)/0:0); DG(20:2(11Z,14Z)/20:3(5Z,8Z,11Z)/0:0); DG(20:2(11Z,14Z)/20:3(8Z,11Z,14Z)/0:0); DG(20:2(11Z,14Z)/20:4(5Z,8Z,11Z,14Z)/0:0); DG(20:2(11Z,14Z)/20:4(8Z,11Z,14Z,17Z)/0:0); DG(20:2(11Z,14Z)/20:5(5Z,8Z,11Z,14Z,17Z)/0:0); DG(20:2(11Z,14Z)/22:0/0:0); DG(20:2(11Z,14Z)/22:1(13Z)/0:0); DG(20:2(11Z,14Z)/22:2(13Z,16Z)/0:0); DG(20:2(11Z,14Z)/22:4(7Z,10Z,13Z,16Z)/0:0); DG(20:2(11Z,14Z)/22:5(4Z,7Z,10Z,13Z,16Z)/0:0); DG(20:2(11Z,14Z)/22:5(7Z,10Z,13Z,16Z,19Z)/0:0); DG(20:2(11Z,14Z)/22:6(4Z,7Z,10Z,13Z,16Z,19Z)/0:0); DG(20:2(11Z,14Z)/24:0/0:0); DG(20:2(11Z,14Z)/24:1(15Z)/0:0); DG(20:3(5Z,8Z,11Z)/14:0/0:0); DG(20:3(5Z,8Z,11Z)/14:1(9Z)/0:0); DG(20:3(5Z,8Z,11Z)/15:0/0:0); DG(20:3(5Z,8Z,11Z)/16:0/0:0); DG(20:3(5Z,8Z,11Z)/16:1(9Z)/0:0); DG(20:3(5Z,8Z,11Z)/18:0/0:0); DG(20:3(5Z,8Z,11Z)/18:1(11Z)/0:0); DG(20:3(5Z,8Z,11Z)/18:1(9Z)/0:0); DG(20:3(5Z,8Z,11Z)/18:2(9Z,12Z)/0:0); DG(20:3(5Z,8Z,11Z)/18:3(6Z,9Z,12Z)/0:0); DG(20:3(5Z,8Z,11Z)/18:3(9Z,12Z,15Z)/0:0); DG(20:3(5Z,8Z,11Z)/18:4(6Z,9Z,12Z,15Z)/0:0); DG(20:3(5Z,8Z,11Z)/20:0/0:0); DG(20:3(5Z,8Z,11Z)/20:1(11Z)/0:0); DG(20:3(5Z,8Z,11Z)/20:2(11Z,14Z)/0:0); DG(20:3(5Z,8Z,11Z)/20:3(5Z,8Z,11Z)/0:0); DG(20:3(5Z,8Z,11Z)/20:3(8Z,11Z,14Z)/0:0); DG(20:3(5Z,8Z,11Z)/20:4(5Z,8Z,11Z,14Z)/0:0); DG(20:3(5Z,8Z,11Z)/20:4(8Z,11Z,14Z,17Z)/0:0); DG(20:3(5Z,8Z,11Z)/20:5(5Z,8Z,11Z,14Z,17Z)/0:0); DG(20:3(5Z,8Z,11Z)/22:0/0:0); DG(20:3(5Z,8Z,11Z)/22:1(13Z)/0:0); DG(20:3(5Z,8Z,11Z)/22:2(13Z,16Z)/0:0); DG(20:3(5Z,8Z,11Z)/22:4(7Z,10Z,13Z,16Z)/0:0); DG(20:3(5Z,8Z,11Z)/22:5(4Z,7Z,10Z,13Z,16Z)/0:0); DG(20:3(5Z,8Z,11Z)/22:5(7Z,10Z,13Z,16Z,19Z)/0:0); DG(20:3(5Z,8Z,11Z)/22:6(4Z,7Z,10Z,13Z,16Z,19Z)/0:0); DG(20:3(5Z,8Z,11Z)/24:0/0:0); DG(20:3(5Z,8Z,11Z)/24:1(15Z)/0:0); DG(20:3(8Z,11Z,14Z)/14:0/0:0); DG(20:3(8Z,11Z,14Z)/14:1(9Z)/0:0); DG(20:3(8Z,11Z,14Z)/15:0/0:0); DG(20:3(8Z,11Z,14Z)/16:0/0:0); DG(20:3(8Z,11Z,14Z)/16:1(9Z)/0:0); DG(20:3(8Z,11Z,14Z)/18:0/0:0); DG(20:3(8Z,11Z,14Z)/18:1(11Z)/0:0); DG(20:3(8Z,11Z,14Z)/18:1(9Z)/0:0); DG(20:3(8Z,11Z,14Z)/18:2(9Z,12Z)/0:0); DG(20:3(8Z,11Z,14Z)/18:3(6Z,9Z,12Z)/0:0); DG(20:3(8Z,11Z,14Z)/18:3(9Z,12Z,15Z)/0:0); DG(20:3(8Z,11Z,14Z)/18:4(6Z,9Z,12Z,15Z)/0:0); DG(20:3(8Z,11Z,14Z)/20:0/0:0); DG(20:3(8Z,11Z,14Z)/20:1(11Z)/0:0); DG(20:3(8Z,11Z,14Z)/20:2(11Z,14Z)/0:0); DG(20:3(8Z,11Z,14Z)/20:3(5Z,8Z,11Z)/0:0); DG(20:3(8Z,11Z,14Z)/20:3(8Z,11Z,14Z)/0:0); DG(20:3(8Z,11Z,14Z)/20:4(5Z,8Z,11Z,14Z)/0:0); DG(20:3(8Z,11Z,14Z)/20:4(8Z,11Z,14Z,17Z)/0:0); DG(20:3(8Z,11Z,14Z)/20:5(5Z,8Z,11Z,14Z,17Z)/0:0); DG(20:3(8Z,11Z,14Z)/22:0/0:0); DG(20:3(8Z,11Z,14Z)/22:1(13Z)/0:0); DG(20:3(8Z,11Z,14Z)/22:2(13Z,16Z)/0:0); DG(20:3(8Z,11Z,14Z)/22:4(7Z,10Z,13Z,16Z)/0:0); DG(20:3(8Z,11Z,14Z)/22:5(4Z,7Z,10Z,13Z,16Z)/0:0); DG(20:3(8Z,11Z,14Z)/22:5(7Z,10Z,13Z,16Z,19Z)/0:0); DG(20:3(8Z,11Z,14Z)/22:6(4Z,7Z,10Z,13Z,16Z,19Z)/0:0); DG(20:3(8Z,11Z,14Z)/24:0/0:0); DG(20:3(8Z,11Z,14Z)/24:1(15Z)/0:0); DG(20:4(5Z,8Z,11Z,14Z)/14:0/0:0); DG(20:4(5Z,8Z,11Z,14Z)/14:1(9Z)/0:0); DG(20:4(5Z,8Z,11Z,14Z)/15:0/0:0); DG(20:4(5Z,8Z,11Z,14Z)/16:0/0:0); DG(20:4(5Z,8Z,11Z,14Z)/16:1(9Z)/0:0); DG(20:4(5Z,8Z,11Z,14Z)/18:0/0:0); DG(20:4(5Z,8Z,11Z,14Z)/18:1(11Z)/0:0); DG(20:4(5Z,8Z,11Z,14Z)/18:1(9Z)/0:0); DG(20:4(5Z,8Z,11Z,14Z)/18:2(9Z,12Z)/0:0); DG(20:4(5Z,8Z,11Z,14Z)/18:3(6Z,9Z,12Z)/0:0); DG(20:4(5Z,8Z,11Z,14Z)/18:3(9Z,12Z,15Z)/0:0); DG(20:4(5Z,8Z,11Z,14Z)/18:4(6Z,9Z,12Z,15Z)/0:0); DG(20:4(5Z,8Z,11Z,14Z)/20:0/0:0); DG(20:4(5Z,8Z,11Z,14Z)/20:1(11Z)/0:0); DG(20:4(5Z,8Z,11Z,14Z)/20:2(11Z,14Z)/0:0); DG(20:4(5Z,8Z,11Z,14Z)/20:3(5Z,8Z,11Z)/0:0); DG(20:4(5Z,8Z,11Z,14Z)/20:3(8Z,11Z,14Z)/0:0); DG(20:4(5Z,8Z,11Z,14Z)/20:4(5Z,8Z,11Z,14Z)/0:0); DG(20:4(5Z,8Z,11Z,14Z)/20:4(8Z,11Z,14Z,17Z)/0:0); DG(20:4(5Z,8Z,11Z,14Z)/20:5(5Z,8Z,11Z,14Z,17Z)/0:0); DG(20:4(5Z,8Z,11Z,14Z)/22:0/0:0); DG(20:4(5Z,8Z,11Z,14Z)/22:1(13Z)/0:0); DG(20:4(5Z,8Z,11Z,14Z)/22:2(13Z,16Z)/0:0); DG(20:4(5Z,8Z,11Z,14Z)/22:4(7Z,10Z,13Z,16Z)/0:0); DG(20:4(5Z,8Z,11Z,14Z)/22:5(4Z,7Z,10Z,13Z,16Z)/0:0); DG(20:4(5Z,8Z,11Z,14Z)/22:5(7Z,10Z,13Z,16Z,19Z)/0:0); DG(20:4(5Z,8Z,11Z,14Z)/22:6(4Z,7Z,10Z,13Z,16Z,19Z)/0:0); DG(20:4(5Z,8Z,11Z,14Z)/24:0/0:0); DG(20:4(5Z,8Z,11Z,14Z)/24:1(15Z)/0:0); DG(20:4(8Z,11Z,14Z,17Z)/14:0/0:0); DG(20:4(8Z,11Z,14Z,17Z)/14:1(9Z)/0:0); DG(20:4(8Z,11Z,14Z,17Z)/15:0/0:0); DG(20:4(8Z,11Z,14Z,17Z)/16:0/0:0); DG(20:4(8Z,11Z,14Z,17Z)/16:1(9Z)/0:0); DG(20:4(8Z,11Z,14Z,17Z)/18:0/0:0); DG(20:4(8Z,11Z,14Z,17Z)/18:1(11Z)/0:0); DG(20:4(8Z,11Z,14Z,17Z)/18:1(9Z)/0:0); DG(20:4(8Z,11Z,14Z,17Z)/18:2(9Z,12Z)/0:0); DG(20:4(8Z,11Z,14Z,17Z)/18:3(6Z,9Z,12Z)/0:0); DG(20:4(8Z,11Z,14Z,17Z)/18:3(9Z,12Z,15Z)/0:0); DG(20:4(8Z,11Z,14Z,17Z)/18:4(6Z,9Z,12Z,15Z)/0:0); DG(20:4(8Z,11Z,14Z,17Z)/20:0/0:0); DG(20:4(8Z,11Z,14Z,17Z)/20:1(11Z)/0:0); DG(20:4(8Z,11Z,14Z,17Z)/20:2(11Z,14Z)/0:0); DG(20:4(8Z,11Z,14Z,17Z)/20:3(5Z,8Z,11Z)/0:0); DG(20:4(8Z,11Z,14Z,17Z)/20:3(8Z,11Z,14Z)/0:0); DG(20:4(8Z,11Z,14Z,17Z)/20:4(5Z,8Z,11Z,14Z)/0:0); DG(20:4(8Z,11Z,14Z,17Z)/20:4(8Z,11Z,14Z,17Z)/0:0); DG(20:4(8Z,11Z,14Z,17Z)/20:5(5Z,8Z,11Z,14Z,17Z)/0:0); DG(20:4(8Z,11Z,14Z,17Z)/22:0/0:0); DG(20:4(8Z,11Z,14Z,17Z)/22:1(13Z)/0:0); DG(20:4(8Z,11Z,14Z,17Z)/22:2(13Z,16Z)/0:0); DG(20:4(8Z,11Z,14Z,17Z)/22:4(7Z,10Z,13Z,16Z)/0:0); DG(20:4(8Z,11Z,14Z,17Z)/22:5(4Z,7Z,10Z,13Z,16Z)/0:0); DG(20:4(8Z,11Z,14Z,17Z)/22:5(7Z,10Z,13Z,16Z,19Z)/0:0); DG(20:4(8Z,11Z,14Z,17Z)/22:6(4Z,7Z,10Z,13Z,16Z,19Z)/0:0); DG(20:4(8Z,11Z,14Z,17Z)/24:0/0:0); DG(20:4(8Z,11Z,14Z,17Z)/24:1(15Z)/0:0); DG(20:5(5Z,8Z,11Z,14Z,17Z)/14:0/0:0); DG(20:5(5Z,8Z,11Z,14Z,17Z)/14:1(9Z)/0:0); DG(20:5(5Z,8Z,11Z,14Z,17Z)/15:0/0:0); DG(20:5(5Z,8Z,11Z,14Z,17Z)/16:0/0:0); DG(20:5(5Z,8Z,11Z,14Z,17Z)/16:1(9Z)/0:0); DG(20:5(5Z,8Z,11Z,14Z,17Z)/18:0/0:0); DG(20:5(5Z,8Z,11Z,14Z,17Z)/18:1(11Z)/0:0); DG(20:5(5Z,8Z,11Z,14Z,17Z)/18:1(9Z)/0:0); DG(20:5(5Z,8Z,11Z,14Z,17Z)/18:2(9Z,12Z)/0:0); DG(20:5(5Z,8Z,11Z,14Z,17Z)/18:3(6Z,9Z,12Z)/0:0); DG(20:5(5Z,8Z,11Z,14Z,17Z)/18:3(9Z,12Z,15Z)/0:0); DG(20:5(5Z,8Z,11Z,14Z,17Z)/18:4(6Z,9Z,12Z,15Z)/0:0); DG(20:5(5Z,8Z,11Z,14Z,17Z)/20:0/0:0); DG(20:5(5Z,8Z,11Z,14Z,17Z)/20:1(11Z)/0:0); DG(20:5(5Z,8Z,11Z,14Z,17Z)/20:2(11Z,14Z)/0:0); DG(20:5(5Z,8Z,11Z,14Z,17Z)/20:3(5Z,8Z,11Z)/0:0); DG(20:5(5Z,8Z,11Z,14Z,17Z)/20:3(8Z,11Z,14Z)/0:0); DG(20:5(5Z,8Z,11Z,14Z,17Z)/20:4(5Z,8Z,11Z,14Z)/0:0); DG(20:5(5Z,8Z,11Z,14Z,17Z)/20:4(8Z,11Z,14Z,17Z)/0:0); DG(20:5(5Z,8Z,11Z,14Z,17Z)/20:5(5Z,8Z,11Z,14Z,17Z)/0:0); DG(20:5(5Z,8Z,11Z,14Z,17Z)/22:0/0:0); DG(20:5(5Z,8Z,11Z,14Z,17Z)/22:1(13Z)/0:0); DG(20:5(5Z,8Z,11Z,14Z,17Z)/22:2(13Z,16Z)/0:0); DG(20:5(5Z,8Z,11Z,14Z,17Z)/22:4(7Z,10Z,13Z,16Z)/0:0); DG(20:5(5Z,8Z,11Z,14Z,17Z)/22:5(4Z,7Z,10Z,13Z,16Z)/0:0); DG(20:5(5Z,8Z,11Z,14Z,17Z)/22:5(7Z,10Z,13Z,16Z,19Z)/0:0); DG(20:5(5Z,8Z,11Z,14Z,17Z)/22:6(4Z,7Z,10Z,13Z,16Z,19Z)/0:0); DG(20:5(5Z,8Z,11Z,14Z,17Z)/24:0/0:0); DG(20:5(5Z,8Z,11Z,14Z,17Z)/24:1(15Z)/0:0); DG(22:0/14:0/0:0); DG(22:0/14:1(9Z)/0:0); DG(22:0/15:0/0:0); DG(22:0/16:0/0:0); DG(22:0/16:1(9Z)/0:0); DG(22:0/18:0/0:0); DG(22:0/18:1(11Z)/0:0); DG(22:0/18:1(9Z)/0:0); DG(22:0/18:2(9Z,12Z)/0:0); DG(22:0/18:3(6Z,9Z,12Z)/0:0); DG(22:0/18:3(9Z,12Z,15Z)/0:0); DG(22:0/18:4(6Z,9Z,12Z,15Z)/0:0); DG(22:0/20:0/0:0); DG(22:0/20:1(11Z)/0:0); DG(22:0/20:2(11Z,14Z)/0:0); DG(22:0/20:3(5Z,8Z,11Z)/0:0); DG(22:0/20:3(8Z,11Z,14Z)/0:0); DG(22:0/20:4(5Z,8Z,11Z,14Z)/0:0); DG(22:0/20:4(8Z,11Z,14Z,17Z)/0:0); DG(22:0/20:5(5Z,8Z,11Z,14Z,17Z)/0:0)